S80_minglc_871_04-11-2021 (andreas-wagner-uzh/community-assembly-2022): Pantothenate and CoA biosynthesis
Organism: an organism or community that the file does not name
6 reactions.
The model file names no subsystems; reactions are grouped by the subsystem or pathway that their identifiers have in BiGG, VMH, KEGG or MetaCyc, so a group may be only a fragment of its pathway.

1. 2-Acetolactate pyruvate-lyase (carboxylating)
   2 Pyruvate => CO2 + ALCTT  (cytosol)

2. 2,3-Dihydroxy-3-methylbutanoate:NADP+ oxidoreductase (isomerizing)
   NADPH + H+ + ALCTT => NADP + 2,3-Dihydroxy-isovalerate  (cytosol)

3. 2,3-Dihydroxy-3-methylbutanoate hydro-lyase
   2,3-Dihydroxy-isovalerate => H2O + 3mob  (cytosol)

4. (R)-3,3-Dimethylmalate:NAD+ oxidoreductase (decarboxylating)
   NAD + (R)-3,3-Dimethylmalate <=> NADH + CO2 + H+ + 3mob  (cytosol)

5. rxn01789
   NAD + pant-R <=> NADH + H+ + (R)-4-Dehydropantoate  (cytosol)

6. (R)-4-dehydropantoate:NAD+ 4-oxidoreductase
   H2O + NAD + (R)-4-Dehydropantoate <=> NADH + H+ + (R)-3,3-Dimethylmalate  (cytosol)